Pathway: Fatty acid metabolism - Herbaspirillum hiltneri
KEGG pathway hht01212
Organism: Herbaspirillum hiltneri (Prokaryotes > Bacteria > Betaproteobacteria > Herbaspirillum)
The steps and any description are KEGG's general ones. This genome's genes are matched to them by orthology.
Class: Pathway map

Fatty acid biosynthesis, elongation (module M00083, complete in this genome):
Step 1: Acetyl-[acyl-carrier protein] + Malonyl-[acyl-carrier protein] => Acetoacetyl-[acp]. Acetyl-[acyl-carrier protein] + Malonyl-[acyl-carrier protein] <=> Acetoacetyl-[acp] + CO2 + Acyl-carrier protein (R04355, EC 2.3.1.179, 2.3.1.41). Catalysed by 3-oxoacyl-[acyl-carrier-protein] synthase I: F506_17435; 3-oxoacyl-[acyl-carrier-protein] synthase II: F506_09350, F506_17450.
Step 2: Acetoacetyl-[acp] => (3R)-3-Hydroxybutanoyl-[acyl-carrier protein]. (3R)-3-Hydroxybutanoyl-[acyl-carrier protein] + NADP+ <=> Acetoacetyl-[acp] + NADPH + H+ (R04533, EC 1.1.1.100). Catalysed by 3-oxoacyl-[acyl-carrier protein] reductase: F506_01525, F506_01920, F506_02660, F506_03950, F506_08490, fabG (F506_09340), fabG (F506_12330), F506_16035, fabG (F506_17445), F506_22195.
Step 3: (3R)-3-Hydroxybutanoyl-[acyl-carrier protein] => But-2-enoyl-[acyl-carrier protein]. (3R)-3-Hydroxybutanoyl-[acyl-carrier protein] <=> But-2-enoyl-[acyl-carrier protein] + H2O (R04428, EC 4.2.1.59). Catalysed by 3-hydroxyacyl-[acyl-carrier-protein] dehydratase: fabZ (F506_11725).
Step 4: But-2-enoyl-[acyl-carrier protein] => Butyryl-[acp]. Butyryl-[acp] + NAD+ <=> But-2-enoyl-[acyl-carrier protein] + NADH + H+ (R04429, EC 1.3.1.9). Catalysed by enoyl-[acyl-carrier protein] reductase I: F506_18465. Alternatively: Butyryl-[acp] + NADP+ <=> But-2-enoyl-[acyl-carrier protein] + NADPH + H+ (R04430, EC 1.3.1.10). Catalysed by enoyl-[acyl-carrier protein] reductase I: F506_18465.
Step 5: Butyryl-[acp] + Malonyl-[acyl-carrier protein] => 3-Oxohexanoyl-[acp]. Butyryl-[acp] + Malonyl-[acyl-carrier protein] <=> 3-Oxohexanoyl-[acp] + CO2 + Acyl-carrier protein (R04952, EC 2.3.1.179, 2.3.1.41). Catalysed by 3-oxoacyl-[acyl-carrier-protein] synthase I: F506_17435; 3-oxoacyl-[acyl-carrier-protein] synthase II: F506_09350, F506_17450.
Step 6: 3-Oxohexanoyl-[acp] => (3R)-3-Hydroxyhexanoyl-[acyl-carrier protein]. (3R)-3-Hydroxyhexanoyl-[acyl-carrier protein] + NADP+ <=> 3-Oxohexanoyl-[acp] + NADPH + H+ (R04953, EC 1.1.1.100). Catalysed by 3-oxoacyl-[acyl-carrier protein] reductase: F506_01525, F506_01920, F506_02660, F506_03950, F506_08490, fabG, F506_16035, F506_22195.
Step 7: (3R)-3-Hydroxyhexanoyl-[acyl-carrier protein] => trans-Hex-2-enoyl-[acp]. (3R)-3-Hydroxyhexanoyl-[acyl-carrier protein] <=> trans-Hex-2-enoyl-[acp] + H2O (R04954, EC 4.2.1.59). Catalysed by 3-hydroxyacyl-[acyl-carrier-protein] dehydratase: fabZ.
Step 8: trans-Hex-2-enoyl-[acp] => Hexanoyl-[acp]. Hexanoyl-[acp] + NAD+ <=> trans-Hex-2-enoyl-[acp] + NADH + H+ (R04955, EC 1.3.1.9). Catalysed by enoyl-[acyl-carrier protein] reductase I: F506_18465. Alternatively: Hexanoyl-[acp] + NADP+ <=> trans-Hex-2-enoyl-[acp] + NADPH + H+ (R04956, EC 1.3.1.10). Catalysed by enoyl-[acyl-carrier protein] reductase I: F506_18465.
Step 9: Hexanoyl-[acp] + Malonyl-[acyl-carrier protein] => 3-Oxooctanoyl-[acp]. Hexanoyl-[acp] + Malonyl-[acyl-carrier protein] <=> 3-Oxooctanoyl-[acp] + CO2 + Acyl-carrier protein (R04957, EC 2.3.1.179, 2.3.1.41). Catalysed by 3-oxoacyl-[acyl-carrier-protein] synthase I: F506_17435; 3-oxoacyl-[acyl-carrier-protein] synthase II: F506_09350, F506_17450.
Step 10: 3-Oxooctanoyl-[acp] => (3R)-3-Hydroxyoctanoyl-[acyl-carrier protein]. (3R)-3-Hydroxyoctanoyl-[acyl-carrier protein] + NADP+ <=> 3-Oxooctanoyl-[acp] + NADPH + H+ (R04536, EC 1.1.1.100). Catalysed by 3-oxoacyl-[acyl-carrier protein] reductase: F506_01525, F506_01920, F506_02660, F506_03950, F506_08490, fabG, F506_16035, F506_22195.
Step 11: (3R)-3-Hydroxyoctanoyl-[acyl-carrier protein] => trans-Oct-2-enoyl-[acp]. (3R)-3-Hydroxyoctanoyl-[acyl-carrier protein] <=> trans-Oct-2-enoyl-[acp] + H2O (R04537, EC 4.2.1.59). Catalysed by 3-hydroxyacyl-[acyl-carrier-protein] dehydratase: fabZ.
Step 12: trans-Oct-2-enoyl-[acp] => Octanoyl-[acp]. Octanoyl-[acp] + NAD+ <=> trans-Oct-2-enoyl-[acp] + NADH + H+ (R04958, EC 1.3.1.9). Catalysed by enoyl-[acyl-carrier protein] reductase I: F506_18465. Alternatively: Octanoyl-[acp] + NADP+ <=> trans-Oct-2-enoyl-[acp] + NADPH + H+ (R04959, EC 1.3.1.10). Catalysed by enoyl-[acyl-carrier protein] reductase I: F506_18465.
Step 13: Octanoyl-[acp] + Malonyl-[acyl-carrier protein] => 3-Oxodecanoyl-[acp]. Octanoyl-[acp] + Malonyl-[acyl-carrier protein] <=> 3-Oxodecanoyl-[acp] + CO2 + Acyl-carrier protein (R04960, EC 2.3.1.179, 2.3.1.41). Catalysed by 3-oxoacyl-[acyl-carrier-protein] synthase I: F506_17435; 3-oxoacyl-[acyl-carrier-protein] synthase II: F506_09350, F506_17450.
Step 14: 3-Oxodecanoyl-[acp] => (3R)-3-Hydroxydecanoyl-[acyl-carrier protein]. (3R)-3-Hydroxydecanoyl-[acyl-carrier protein] + NADP+ <=> 3-Oxodecanoyl-[acp] + NADPH (R04534, EC 1.1.1.100). Catalysed by 3-oxoacyl-[acyl-carrier protein] reductase: F506_01525, F506_01920, F506_02660, F506_03950, F506_08490, fabG, F506_16035, F506_22195.
Step 15: (3R)-3-Hydroxydecanoyl-[acyl-carrier protein] => trans-Dec-2-enoyl-[acp]. (3R)-3-Hydroxydecanoyl-[acyl-carrier protein] <=> trans-Dec-2-enoyl-[acp] + H2O (R04535, EC 4.2.1.59). Catalysed by 3-hydroxyacyl-[acyl-carrier-protein] dehydratase: fabZ.
Step 16: trans-Dec-2-enoyl-[acp] => Decanoyl-[acp]. Decanoyl-[acp] + NAD+ <=> trans-Dec-2-enoyl-[acp] + NADH + H+ (R04961, EC 1.3.1.9). Catalysed by enoyl-[acyl-carrier protein] reductase I: F506_18465. Alternatively: Decanoyl-[acp] + NADP+ <=> trans-Dec-2-enoyl-[acp] + NADPH + H+ (R04962, EC 1.3.1.10). Catalysed by enoyl-[acyl-carrier protein] reductase I: F506_18465.
Step 17: Decanoyl-[acp] + Malonyl-[acyl-carrier protein] => 3-Oxododecanoyl-[acp]. Decanoyl-[acp] + Malonyl-[acyl-carrier protein] <=> 3-Oxododecanoyl-[acp] + CO2 + Acyl-carrier protein (R04963, EC 2.3.1.179, 2.3.1.41). Catalysed by 3-oxoacyl-[acyl-carrier-protein] synthase I: F506_17435; 3-oxoacyl-[acyl-carrier-protein] synthase II: F506_09350, F506_17450.
Step 18: 3-Oxododecanoyl-[acp] => (3R)-3-Hydroxydodecanoyl-[acyl-carrier protein]. (3R)-3-Hydroxydodecanoyl-[acyl-carrier protein] + NADP+ <=> 3-Oxododecanoyl-[acp] + NADPH + H+ (R04964, EC 1.1.1.100). Catalysed by 3-oxoacyl-[acyl-carrier protein] reductase: F506_01525, F506_01920, F506_02660, F506_03950, F506_08490, fabG, F506_16035, F506_22195.
Step 19: (3R)-3-Hydroxydodecanoyl-[acyl-carrier protein] => trans-Dodec-2-enoyl-[acp]. (3R)-3-Hydroxydodecanoyl-[acyl-carrier protein] <=> trans-Dodec-2-enoyl-[acp] + H2O (R04965, EC 4.2.1.59). Catalysed by 3-hydroxyacyl-[acyl-carrier-protein] dehydratase: fabZ.
Step 20: trans-Dodec-2-enoyl-[acp] => Dodecanoyl-[acyl-carrier protein]. Dodecanoyl-[acyl-carrier protein] + NAD+ <=> trans-Dodec-2-enoyl-[acp] + NADH + H+ (R04724, EC 1.3.1.9). Catalysed by enoyl-[acyl-carrier protein] reductase I: F506_18465. Alternatively: Dodecanoyl-[acyl-carrier protein] + NADP+ <=> trans-Dodec-2-enoyl-[acp] + NADPH + H+ (R04725, EC 1.3.1.10). Catalysed by enoyl-[acyl-carrier protein] reductase I: F506_18465.
Step 21: Dodecanoyl-[acyl-carrier protein] + Malonyl-[acyl-carrier protein] => 3-Oxotetradecanoyl-[acp]. Dodecanoyl-[acyl-carrier protein] + Malonyl-[acyl-carrier protein] <=> 3-Oxotetradecanoyl-[acp] + CO2 + Acyl-carrier protein (R04726, EC 2.3.1.179, 2.3.1.41). Catalysed by 3-oxoacyl-[acyl-carrier-protein] synthase I: F506_17435; 3-oxoacyl-[acyl-carrier-protein] synthase II: F506_09350, F506_17450.
Step 22: 3-Oxotetradecanoyl-[acp] => (3R)-3-Hydroxytetradecanoyl-[acyl-carrier protein]. (3R)-3-Hydroxytetradecanoyl-[acyl-carrier protein] + NADP+ <=> 3-Oxotetradecanoyl-[acp] + NADPH + H+ (R04566, EC 1.1.1.100). Catalysed by 3-oxoacyl-[acyl-carrier protein] reductase: F506_01525, F506_01920, F506_02660, F506_03950, F506_08490, fabG, F506_16035, F506_22195.
Step 23: (3R)-3-Hydroxytetradecanoyl-[acyl-carrier protein] => trans-Tetradec-2-enoyl-[acp]. (3R)-3-Hydroxytetradecanoyl-[acyl-carrier protein] <=> trans-Tetradec-2-enoyl-[acp] + H2O (R04568, EC 4.2.1.59). Catalysed by 3-hydroxyacyl-[acyl-carrier-protein] dehydratase: fabZ.
Step 24: trans-Tetradec-2-enoyl-[acp] => Tetradecanoyl-[acp]. Tetradecanoyl-[acp] + NAD+ <=> trans-Tetradec-2-enoyl-[acp] + NADH + H+ (R04966, EC 1.3.1.9). Catalysed by enoyl-[acyl-carrier protein] reductase I: F506_18465. Alternatively: Tetradecanoyl-[acp] + NADP+ <=> trans-Tetradec-2-enoyl-[acp] + NADPH + H+ (R04967, EC 1.3.1.10). Catalysed by enoyl-[acyl-carrier protein] reductase I: F506_18465.
Step 25: Tetradecanoyl-[acp] + Malonyl-[acyl-carrier protein] => 3-Oxohexadecanoyl-[acp]. Tetradecanoyl-[acp] + Malonyl-[acyl-carrier protein] <=> 3-Oxohexadecanoyl-[acp] + CO2 + Acyl-carrier protein (R04968, EC 2.3.1.179, 2.3.1.41). Catalysed by 3-oxoacyl-[acyl-carrier-protein] synthase I: F506_17435; 3-oxoacyl-[acyl-carrier-protein] synthase II: F506_09350, F506_17450.
Step 26: 3-Oxohexadecanoyl-[acp] => (3R)-3-Hydroxypalmitoyl-[acyl-carrier protein]. (3R)-3-Hydroxypalmitoyl-[acyl-carrier protein] + NADP+ <=> 3-Oxohexadecanoyl-[acp] + NADPH + H+ (R04543, EC 1.1.1.100). Catalysed by 3-oxoacyl-[acyl-carrier protein] reductase: F506_01525, F506_01920, F506_02660, F506_03950, F506_08490, fabG, F506_16035, F506_22195.
Step 27: (3R)-3-Hydroxypalmitoyl-[acyl-carrier protein] => trans-Hexadec-2-enoyl-[acp]. (3R)-3-Hydroxypalmitoyl-[acyl-carrier protein] <=> trans-Hexadec-2-enoyl-[acp] + H2O (R04544, EC 4.2.1.59). Catalysed by 3-hydroxyacyl-[acyl-carrier-protein] dehydratase: fabZ.
Step 28: trans-Hexadec-2-enoyl-[acp] => Hexadecanoyl-[acp]. Hexadecanoyl-[acp] + NAD+ <=> trans-Hexadec-2-enoyl-[acp] + NADH + H+ (R04969, EC 1.3.1.9). Catalysed by enoyl-[acyl-carrier protein] reductase I: F506_18465. Alternatively: Hexadecanoyl-[acp] + NADP+ <=> trans-Hexadec-2-enoyl-[acp] + NADPH + H+ (R04970, EC 1.3.1.10). Catalysed by enoyl-[acyl-carrier protein] reductase I: F506_18465.

beta-Oxidation (module M00087, complete in this genome):
Step 1: Palmitoyl-CoA => trans-Hexadec-2-enoyl-CoA. Palmitoyl-CoA + FAD <=> trans-Hexadec-2-enoyl-CoA + FADH2 (R01279, EC 1.3.8.7, 1.3.99.-). Catalysed by acyl-CoA dehydrogenase: F506_16005; acyl-CoA dehydrogenase: F506_05490.
Step 2: trans-Hexadec-2-enoyl-CoA <=> (S)-3-Hydroxyhexadecanoyl-CoA. (S)-3-Hydroxyhexadecanoyl-CoA <=> trans-Hexadec-2-enoyl-CoA + H2O (R04738, EC 4.2.1.17). Catalysed by enoyl-CoA hydratase: F506_01975.
Step 3: (S)-3-Hydroxyhexadecanoyl-CoA <=> 3-Oxopalmitoyl-CoA. (S)-3-Hydroxyhexadecanoyl-CoA + NAD+ <=> 3-Oxopalmitoyl-CoA + NADH + H+ (R04737, EC 1.1.1.35). Catalysed by 3-hydroxyacyl-CoA dehydrogenase: F506_20560.
Step 4: 3-Oxopalmitoyl-CoA <=> Tetradecanoyl-CoA + Acetyl-CoA. Tetradecanoyl-CoA + Acetyl-CoA <=> CoA + 3-Oxopalmitoyl-CoA (R03991, EC 2.3.1.16). Catalysed by acetyl-CoA acyltransferase: F506_20550.
Step 5: Tetradecanoyl-CoA => trans-Tetradec-2-enoyl-CoA. Tetradecanoyl-CoA + FAD <=> trans-Tetradec-2-enoyl-CoA + FADH2 (R03990, EC 1.3.8.7, 1.3.99.-). Catalysed by acyl-CoA dehydrogenase: F506_16005; acyl-CoA dehydrogenase: F506_05490.
Step 6: trans-Tetradec-2-enoyl-CoA <=> (S)-3-Hydroxytetradecanoyl-CoA. (S)-3-Hydroxytetradecanoyl-CoA <=> trans-Tetradec-2-enoyl-CoA + H2O (R04740, EC 4.2.1.17). Catalysed by enoyl-CoA hydratase: F506_01975.
Step 7: (S)-3-Hydroxytetradecanoyl-CoA <=> 3-Oxotetradecanoyl-CoA. (S)-3-Hydroxytetradecanoyl-CoA + NAD+ <=> 3-Oxotetradecanoyl-CoA + NADH (R04739, EC 1.1.1.35). Catalysed by 3-hydroxyacyl-CoA dehydrogenase: F506_20560.
Step 8: 3-Oxotetradecanoyl-CoA <=> Lauroyl-CoA + Acetyl-CoA. Lauroyl-CoA + Acetyl-CoA <=> CoA + 3-Oxotetradecanoyl-CoA (R03858, EC 2.3.1.16). Catalysed by acetyl-CoA acyltransferase: F506_20550.
Step 9: Lauroyl-CoA => 2-trans-Dodecenoyl-CoA. Lauroyl-CoA + FAD <=> 2-trans-Dodecenoyl-CoA + FADH2 (R03857, EC 1.3.8.7, 1.3.99.-). Catalysed by acyl-CoA dehydrogenase: F506_16005; acyl-CoA dehydrogenase: F506_05490.
Step 10: 2-trans-Dodecenoyl-CoA <=> (S)-3-Hydroxydodecanoyl-CoA. (S)-3-Hydroxydodecanoyl-CoA <=> 2-trans-Dodecenoyl-CoA + H2O (R04170, EC 4.2.1.17). Catalysed by enoyl-CoA hydratase: F506_01975.
Step 11: (S)-3-Hydroxydodecanoyl-CoA <=> 3-Oxododecanoyl-CoA. (S)-3-Hydroxydodecanoyl-CoA + NAD+ <=> 3-Oxododecanoyl-CoA + NADH + H+ (R04741, EC 1.1.1.35). Catalysed by 3-hydroxyacyl-CoA dehydrogenase: F506_20560.
Step 12: 3-Oxododecanoyl-CoA <=> Decanoyl-CoA + Acetyl-CoA. Decanoyl-CoA + Acetyl-CoA <=> CoA + 3-Oxododecanoyl-CoA (R04742, EC 2.3.1.16). Catalysed by acetyl-CoA acyltransferase: F506_20550.
Step 13: Decanoyl-CoA => trans-Dec-2-enoyl-CoA. Decanoyl-CoA + FAD <=> trans-Dec-2-enoyl-CoA + FADH2 (R04754, EC 1.3.8.7, 1.3.99.-). Catalysed by acyl-CoA dehydrogenase: F506_16005; acyl-CoA dehydrogenase: F506_05490.
Step 14: trans-Dec-2-enoyl-CoA <=> (S)-Hydroxydecanoyl-CoA. (S)-Hydroxydecanoyl-CoA <=> trans-Dec-2-enoyl-CoA + H2O (R04744, EC 4.2.1.17). Catalysed by enoyl-CoA hydratase: F506_01975.
Step 15: (S)-Hydroxydecanoyl-CoA <=> 3-Oxodecanoyl-CoA. (S)-Hydroxydecanoyl-CoA + NAD+ <=> 3-Oxodecanoyl-CoA + NADH + H+ (R04743, EC 1.1.1.35). Catalysed by 3-hydroxyacyl-CoA dehydrogenase: F506_20560.
Step 16: 3-Oxodecanoyl-CoA <=> Octanoyl-CoA + Acetyl-CoA. Octanoyl-CoA + Acetyl-CoA <=> CoA + 3-Oxodecanoyl-CoA (R03778, EC 2.3.1.16). Catalysed by acetyl-CoA acyltransferase: F506_20550.
Step 17: Octanoyl-CoA => trans-Oct-2-enoyl-CoA. Octanoyl-CoA + FAD <=> trans-Oct-2-enoyl-CoA + FADH2 (R03777, EC 1.3.8.7, 1.3.99.-). Catalysed by acyl-CoA dehydrogenase: F506_16005; acyl-CoA dehydrogenase: F506_05490.
Step 18: trans-Oct-2-enoyl-CoA <=> (S)-3-Hydroxyoctanoyl-CoA. (S)-3-Hydroxyoctanoyl-CoA <=> trans-Oct-2-enoyl-CoA + H2O (R04746, EC 4.2.1.17). Catalysed by enoyl-CoA hydratase: F506_01975.
Step 19: (S)-3-Hydroxyoctanoyl-CoA <=> 3-Oxooctanoyl-CoA. (S)-3-Hydroxyoctanoyl-CoA + NAD+ <=> 3-Oxooctanoyl-CoA + NADH + H+ (R04745, EC 1.1.1.35). Catalysed by 3-hydroxyacyl-CoA dehydrogenase: F506_20560.
Step 20: 3-Oxooctanoyl-CoA <=> Hexanoyl-CoA + Acetyl-CoA. Hexanoyl-CoA + Acetyl-CoA <=> CoA + 3-Oxooctanoyl-CoA (R04747, EC 2.3.1.16). Catalysed by acetyl-CoA acyltransferase: F506_20550.
Step 21: Hexanoyl-CoA => trans-Hex-2-enoyl-CoA. Hexanoyl-CoA + FAD <=> trans-Hex-2-enoyl-CoA + FADH2 (R04751, EC 1.3.8.7, 1.3.99.-). Catalysed by acyl-CoA dehydrogenase: F506_16005; acyl-CoA dehydrogenase: F506_05490.
Step 22: trans-Hex-2-enoyl-CoA <=> (S)-Hydroxyhexanoyl-CoA. (S)-Hydroxyhexanoyl-CoA <=> trans-Hex-2-enoyl-CoA + H2O (R04749, EC 4.2.1.17). Catalysed by enoyl-CoA hydratase: F506_01975.
Step 23: (S)-Hydroxyhexanoyl-CoA <=> 3-Oxohexanoyl-CoA. (S)-Hydroxyhexanoyl-CoA + NAD+ <=> 3-Oxohexanoyl-CoA + NADH + H+ (R04748, EC 1.1.1.35). Catalysed by 3-hydroxyacyl-CoA dehydrogenase: F506_20560.
Step 24: 3-Oxohexanoyl-CoA <=> Butanoyl-CoA + Acetyl-CoA. Acetyl-CoA + Butanoyl-CoA <=> CoA + 3-Oxohexanoyl-CoA (R01177, EC 2.3.1.16, 2.3.1.9). Catalysed by acetyl-CoA C-acetyltransferase: F506_02355, F506_04330, F506_17595, F506_20580; acetyl-CoA acyltransferase: F506_20550.
Step 25: Butanoyl-CoA <=> Crotonoyl-CoA. Butanoyl-CoA + FAD <=> FADH2 + Crotonoyl-CoA (R01175, EC 1.3.8.7, 1.3.99.-). Catalysed by acyl-CoA dehydrogenase: F506_16005; acyl-CoA dehydrogenase: F506_05490.
Step 26: Crotonoyl-CoA <=> (S)-3-Hydroxybutanoyl-CoA. (S)-3-Hydroxybutanoyl-CoA <=> Crotonoyl-CoA + H2O (R03026, EC 4.2.1.17). Catalysed by enoyl-CoA hydratase: F506_01975.
Step 27: (S)-3-Hydroxybutanoyl-CoA <=> Acetoacetyl-CoA. (S)-3-Hydroxybutanoyl-CoA + NAD+ <=> Acetoacetyl-CoA + NADH + H+ (R01975, EC 1.1.1.35). Catalysed by 3-hydroxyacyl-CoA dehydrogenase: F506_20560.
Step 28: Acetoacetyl-CoA <=> Acetyl-CoA. 2 Acetyl-CoA <=> CoA + Acetoacetyl-CoA (R00238, EC 2.3.1.16, 2.3.1.9). Catalysed by acetyl-CoA C-acetyltransferase: F506_02355, F506_04330, F506_17595, F506_20580; acetyl-CoA acyltransferase: F506_20550.

Fatty acid biosynthesis, initiation (module M00082, complete in this genome):
Step 1: Acetyl-CoA => Malonyl-CoA. ATP + Acetyl-CoA + HCO3- <=> ADP + Orthophosphate + Malonyl-CoA (R00742, EC 6.4.1.2). Catalysed by acetyl-CoA carboxylase, biotin carboxylase subunit: F506_00785; acetyl-CoA carboxylase carboxyl transferase subunit alpha: F506_11070; acetyl-CoA carboxylase carboxyl transferase subunit beta: F506_08670; acetyl-CoA carboxylase biotin carboxyl carrier protein: F506_00790.
Step 2: Malonyl-CoA => Malonyl-[acyl-carrier protein]. Malonyl-CoA + Acyl-carrier protein <=> CoA + Malonyl-[acyl-carrier protein] (R01626, EC 2.3.1.39). Catalysed by [acyl-carrier-protein] S-malonyltransferase: F506_09335, F506_15755.
Step 3: From the substrate of step 1: Acetyl-CoA => Acetyl-[acyl-carrier protein]. Reaction R01624. No gene is listed for this step.
Step 4: Acetyl-[acyl-carrier protein] + Malonyl-[acyl-carrier protein] => Acetoacetyl-[acp]. Reaction R04355 (F506_17435, F506_09350, F506_17450), as in step 1 of module M00083.
- Alternative to steps 3-4: Acetyl-CoA + Malonyl-[acyl-carrier protein] => Acetoacetyl-[acp]. Acetyl-CoA + Malonyl-[acyl-carrier protein] <=> Acetoacetyl-[acp] + CoA + CO2 (R10707, EC 2.3.1.180). Catalysed by 3-oxoacyl-[acyl-carrier-protein] synthase III: F506_09330.

Further reactions:
- Hexadecanoic acid => Palmitoyl-CoA. ATP + Hexadecanoic acid + CoA <=> AMP + Palmitoyl-CoA + Diphosphate (R01280, EC 6.2.1.3). Catalysed by long-chain-fatty-acid---CoA ligase: F506_02120, F506_12175, F506_17590.
- Hexadecanoyl-[acp] => 3-Oxostearoyl-[acp]. Hexadecanoyl-[acp] + Malonyl-[acyl-carrier protein] <=> 3-Oxostearoyl-[acp] + Acyl-carrier protein + CO2 (R07762, EC 2.3.1.179, 2.3.1.41). Catalysed by 3-oxoacyl-[acyl-carrier-protein] synthase I: F506_17435; 3-oxoacyl-[acyl-carrier-protein] synthase II: F506_09350, F506_17450.
- 3-Oxostearoyl-[acp] => (3R)-3-Hydroxyoctadecanoyl-[acyl-carrier protein]. 3-Oxostearoyl-[acp] + NADPH + H+ <=> (3R)-3-Hydroxyoctadecanoyl-[acyl-carrier protein] + NADP+ (R07763, EC 1.1.1.100). Catalysed by 3-oxoacyl-[acyl-carrier protein] reductase: F506_01525, F506_01920, F506_02660, F506_03950, F506_08490, fabG, F506_16035, F506_22195.
- (3R)-3-Hydroxyoctadecanoyl-[acyl-carrier protein] => (2E)-Octadecenoyl-[acp]. (3R)-3-Hydroxyoctadecanoyl-[acyl-carrier protein] <=> (2E)-Octadecenoyl-[acp] + H2O (R07764, EC 2.3.1.-, 4.2.1.-). Catalysed by 3-hydroxyacyl-[acyl-carrier-protein] dehydratase: fabZ.
- (2E)-Octadecenoyl-[acp] => Octadecanoyl-[acyl-carrier protein]. (2E)-Octadecenoyl-[acp] + NADH + H+ <=> Octadecanoyl-[acyl-carrier protein] + NAD+ (R07765, EC 1.3.1.9). Catalysed by enoyl-[acyl-carrier protein] reductase I: F506_18465.
- Links Stearoyl-CoA and Oleoyl-CoA. Stearoyl-CoA + 2 Ferrocytochrome b5 + Oxygen + 2 H+ <=> Oleoyl-CoA + 2 Ferricytochrome b5 + 2 H2O (R02222, EC 1.14.19.1). Catalysed by stearoyl-CoA desaturase (Delta-9 desaturase): F506_08990.

Modules complete in this genome:
- beta-Oxidation, acyl-CoA synthesis (M00086)
- Fatty acid biosynthesis, initiation (M00082)
- Fatty acid biosynthesis, elongation (M00083)
- beta-Oxidation (M00087)
